glycerophospholipid metabolism in an organism or community that the file does not name
Subsystem of Model Exported from COBRA Toolbox (emilpaulitz/PCM), a genome-scale metabolic model of an organism or community that the file does not name. It holds 10 reactions and 14 genes.

1. phospholipase D (PLD_h1), EC 3.1.4.4
   H2O, water [cytosol] + [GP0101] PC(16:0/18:2(9Z,12Z)) [outerChloroplastEnvelopeMembrane] -> Choline [cytosol] + H+, proton [cytosol] + [GP1001] PA(16:0/18:2(9Z,12Z)), eukaryotic [outerChloroplastEnvelopeMembrane]
   Genes: lcl_NC_053043.1_prot_XP_003597894.1_4784 or lcl_NC_053045.1_prot_XP_003604419.2_301 or lcl_NC_053045.1_prot_XP_039689358.1_299 or lcl_NC_053045.1_prot_XP_039689359.1_300

2. phospholipase D (PLD_h3), EC 3.1.4.4
   H2O, water [cytosol] + [GP0101] PC(18:1(9Z)_18:2(9Z,12Z)) [outerChloroplastEnvelopeMembrane] -> Choline [cytosol] + H+, proton [cytosol] + [GP1001] PA(18:1(9Z)_18:2(9Z,12Z)) [outerChloroplastEnvelopeMembrane]
   Genes: lcl_NC_053043.1_prot_XP_003597894.1_4784 or lcl_NC_053045.1_prot_XP_003604419.2_301 or lcl_NC_053045.1_prot_XP_039689358.1_299 or lcl_NC_053045.1_prot_XP_039689359.1_300

3. phospholipase D (PLD_h2), EC 3.1.4.4
   H2O, water [cytosol] + [GP0101] PC(18:2(9Z,12Z)/18:2(9Z,12Z)) [outerChloroplastEnvelopeMembrane] -> Choline [cytosol] + H+, proton [cytosol] + [GP1001] PA(18:2(9Z,12Z)/18:2(9Z,12Z)) [outerChloroplastEnvelopeMembrane]
   Genes: lcl_NC_053043.1_prot_XP_003597894.1_4784 or lcl_NC_053045.1_prot_XP_003604419.2_301 or lcl_NC_053045.1_prot_XP_039689358.1_299 or lcl_NC_053045.1_prot_XP_039689359.1_300

4. phosphatidylcholine 1-acylhydrolase (R01316), EC 3.1.1.32
   H2O, water + Phosphatidylcholine -> Fatty acid + 2-Acyl-sn-glycero-3-phosphocholine  (chloroplast)
   Genes: LOC11433740
   Note: Evidence and GPR from Uniprot or BRENDA

5. phosphatidylethanolamine 1-acylhydrolase (R02054), EC 3.1.1.32
   H2O, water + Phosphatidylethanolamine -> Fatty acid + 2-Acyl-sn-glycero-3-phosphoethanolamine  (chloroplast)
   Genes: LOC11433740
   Note: Evidence and GPR from Uniprot or BRENDA

6. 3-sn-phosphatidyl-L-serine sn-1 acylhydrolase (R04034), EC 3.1.1.111, 3.1.1.32
   H2O, water + Phosphatidylserine -> Fatty acid + 2-Acyl-sn-glycero-3-phosphoserine  (chloroplast)
   Genes: LOC11433740
   Note: Evidence and GPR from Uniprot or BRENDA

7. sn-Glycerol-3-phosphate:NAD+ 2-oxidoreductase (R00842), EC 1.1.1.8
   Nicotinamide adenine dinucleotide - reduced + H+, proton + Dihydroxyacetone phosphate -> Nicotinamide adenine dinucleotide + sn-Glycerol 3-phosphate  (chloroplast)
   Genes: LOC11418749 or lcl_NC_053047.1_prot_XP_024642072.1_816

8. acyl-CoA:sn-glycerol-3-phosphate 1-O-acyltransferase (R00851), EC 2.3.1.15
   sn-Glycerol 3-phosphate + Acyl-CoA <-> Coenzyme A + 2 H+, proton + 1-Acyl-sn-glycerol 3-phosphate  (chloroplast)
   Genes: LOC11428452

9. ATP:ethanolamine O-phosphotransferase (R01468), EC 2.7.1.82
   Adenosine 5-triphosphate + H+, proton + Ethanolamine -> Adenosine 5-diphosphate + Ethanolamine phosphate  (chloroplast)
   Genes: Potri.002G063700 or Potri.005G197500 or Potri.003G193000 or Potri.001G032000 or Potri.006G120700
   Note: Evidence and GPR from Uniprot or BRENDA

10. sn-glycerol-3-phosphate:NADP+ 2-oxidoreductase (R00844), EC 1.1.1.94
   Nicotinamide adenine dinucleotide phosphate + sn-Glycerol 3-phosphate -> Nicotinamide adenine dinucleotide phosphate - reduced + H+, proton + Dihydroxyacetone phosphate  (chloroplast)
   Genes: lcl_NC_053046.1_prot_XP_003615410.1_3018
   Note: Evidence and GPR from Uniprot or BRENDA

Genes: LOC11418749, lcl_NC_053047.1_prot_XP_024642072.1_816, lcl_NC_053043.1_prot_XP_003597894.1_4784, lcl_NC_053045.1_prot_XP_003604419.2_301, lcl_NC_053045.1_prot_XP_039689358.1_299, lcl_NC_053045.1_prot_XP_039689359.1_300, LOC11428452, LOC11433740, lcl_NC_053046.1_prot_XP_003615410.1_3018, Potri.002G063700, Potri.005G197500, Potri.003G193000, Potri.001G032000, Potri.006G120700